Path2Models BMID000000140916: One carbon pool by folate
Organism: Pyrococcus kodakaraensis (strain ATCC BAA-918 / JCM 12380 / KOD1)
17 reactions and 13 genes.
The model assigns no subsystems; reactions are grouped by the KEGG pathway of their KEGG reaction, so a group may be only a fragment of its pathway. Arrows are two-way because the pipeline did not curate directions.

1. 5,10-methylenetetrahydrofolate,NADPH:dUMP C-methyltransferase, EC 2.1.1.148
   H(+) + (6R)-5,10-methylenetetrahydrofolate + dUMP + NADPH <=> dTMP + NADP(+) + (6S)-5,6,7,8-tetrahydrofolate  (intracellular)
   Genes: thyX [TK0870] or MetaCyc_GH72_883_MONOMER

2. 5,10-methylenetetrahydrofolate:NADP+ oxidoreductase, EC 1.5.1.5
   (6R)-5,10-methylenetetrahydrofolate + NADP(+) <=> (6R)-5,10-methenyltetrahydrofolate + NADPH  (intracellular)

3. R04326, EC 2.1.2.2
   H2O + N(1)-(5-phospho-D-ribosyl)glycinamide(1-) + (6R)-5,10-methenyltetrahydrofolate <=> 2 H(+) + N(2)-formyl-N(1)-(5-phospho-D-ribosyl)glycinamide(2-) + (6S)-5,6,7,8-tetrahydrofolate  (intracellular)
   Genes: purT [TK0207]

4. 10-Formyltetrahydrofolate:5'-phosphoribosylglycinamide formyltransferase, EC 2.1.2.2
   H(+) + N(2)-formyl-N(1)-(5-phospho-D-ribosyl)glycinamide(2-) + (6S)-5,6,7,8-tetrahydrofolate <=> 10-formyltetrahydrofolate(2-) + N(1)-(5-phospho-D-ribosyl)glycinamide(1-)  (intracellular)
   Genes: purT [TK0207]

5. 10-Formyltetrahydrofolate:5'-phosphoribosyl-5-amino-4-imidazolecarboxamide formyltransferase, EC 2.1.2.3
   10-formyltetrahydrofolate(2-) + 5-amino-1-(5-phospho-D-ribosyl)imidazole-4-carboxamide(2-) <=> 5-formamido-1-(5-phospho-D-ribosyl)imidazole-4-carboxamide(2-) + (6S)-5,6,7,8-tetrahydrofolate  (intracellular)
   Genes: TK_RS00965 [TK0196] or TK_RS01000 [TK0203] or TK_RS02125 [TK0431] or purT [TK0207]

6. 5,10-Methylenetetrahydrofolate:glycine hydroxymethyltransferase, EC 2.1.2.1
   (6R)-5,10-methylenetetrahydrofolate + H2O + glycine <=> L-serine + (6S)-5,6,7,8-tetrahydrofolate  (intracellular)
   Genes: glyA [TK0528] or gcvT [TK2035] or MetaCyc_GH72_538_MONOMER

7. S-aminomethyldihydrolipoylprotein:(6S)-tetrahydrofolate aminomethyltransferase (ammonia-forming), EC 2.1.2.10
   NH4(+) + dihydrolipoylprotein + (6R)-5,10-methylenetetrahydrofolate <=> (6S)-5,6,7,8-tetrahydrofolate + S(8)-aminomethyldihydrolipoylprotein  (intracellular)
   Genes: gcvT [TK2035] or glyA [TK0528]

8. 5-Methyltetrahydrofolate:L-homocysteine S-methyltransferase, EC 2.1.1.13, 2.1.1.14
   L-methionine zwitterion + (6S)-5,6,7,8-tetrahydrofolate <=> homocysteine zwitterion + 5-methyltetrahydrofolate(2-)  (intracellular)
   Genes: TK_RS07195 [TK1446] or TK_RS07200 [TK1447] or MetaCyc_GH72_1471_MONOMER

9. Trimethylsulfonium:tetrahydrofolate N-methyltransferase, EC 2.1.1.19
   H(+) + 5-methyltetrahydrofolate(2-) + dimethyl sulfide <=> trimethylsulfonium + (6S)-5,6,7,8-tetrahydrofolate  (intracellular)

10. 5,10-Methylenetetrahydrofolate:D-alanine 2-hydroxymethyltransferase, EC 2.1.2.7
   D-alanine zwitterion + (6R)-5,10-methylenetetrahydrofolate + H2O <=> 2-methylserine zwitterion + (6S)-5,6,7,8-tetrahydrofolate  (intracellular)
   Genes: glyA [TK0528] or gcvT [TK2035]

11. Formate:tetrahydrofolate ligase (ADP-forming), EC 3.5.4.9, 6.3.4.3
   ATP + formate + (6S)-5,6,7,8-tetrahydrofolate <=> 10-formyltetrahydrofolate(2-) + ADP + phosphate  (intracellular)
   Genes: purT [TK0207]

12. 10-Formyltetrahydrofolate amidohydrolase, EC 3.5.1.10
   H2O + 10-formyltetrahydrofolate(2-) <=> H(+) + formate + (6S)-5,6,7,8-tetrahydrofolate  (intracellular)

13. 5,10-Methenyltetrahydrofolate 5-hydrolase (decyclizing), EC 3.5.4.9, 6.3.4.3
   H2O + (6R)-5,10-methenyltetrahydrofolate <=> H(+) + 10-formyltetrahydrofolate(2-)  (intracellular)

14. 5-methyltetrahydrofolate:NAD+ oxidoreductase, EC 1.5.1.20
   H(+) + NADH(2-) + (6R)-5,10-methylenetetrahydrofolate <=> 5-methyltetrahydrofolate(2-) + NAD(+)  (intracellular)
   Genes: MetaCyc_GH72_1473_MONOMER

15. 5-methyltetrahydrofolate:ferredoxin oxidoreductase, EC 1.5.7.1
   2 H(+) + 2 reduced ferredoxin + (6R)-5,10-methylenetetrahydrofolate <=> 2 oxidized ferredoxin + 5-methyltetrahydrofolate(2-)  (intracellular)
   Genes: MetaCyc_GH72_1473_MONOMER

16. 5,10-methylenetetrahydrofolate:NAD+ oxidoreductase, EC 1.5.1.15, 1.5.1.5
   (6R)-5,10-methylenetetrahydrofolate + NAD(+) <=> NADH(2-) + (6R)-5,10-methenyltetrahydrofolate  (intracellular)

17. S-Aminomethyldihydrolipoylprotein:(6S)-tetrahydrofolate aminomethyltransferase (ammonia-forming), EC 2.1.2.10
   H2O + (6R)-5,10-methenyltetrahydrofolate <=> H(+) + 5-Formyltetrahydrofolate  (intracellular)
   Genes: gcvT [TK2035]

Genes: purT, thyX, MetaCyc_GH72_883_MONOMER, glyA, gcvT, MetaCyc_GH72_538_MONOMER, TK_RS07195, TK_RS07200, MetaCyc_GH72_1471_MONOMER, TK_RS00965, TK_RS01000, TK_RS02125, MetaCyc_GH72_1473_MONOMER